A KEGG organism pathway
Organism: Limnospira indica (Prokaryotes > Bacteria > Cyanobacteriota > Limnospira)
Projected from a reference pathway through KEGG orthologs, so not all of it need apply to this organism.
Only part of this genome's gene assignments is listed here.

Reaction sequence 1 (genes listed for only part of it)
1. Pyruvate => (S)-2-Acetolactate. (S)-2-Acetolactate + CO2 <=> 2 Pyruvate (R00226, EC 2.2.1.6). Catalysed by acetolactate synthase I/III small subunit: ilvN (H2674_13385).
2. (S)-2-Acetolactate <=> 3-Hydroxy-3-methyl-2-oxobutanoic acid (R05071, EC 1.1.1.86). Catalysed by ketol-acid reductoisomerase: ilvC (H2674_23045).
3. 3-Hydroxy-3-methyl-2-oxobutanoic acid => (R)-2,3-Dihydroxy-3-methylbutanoate. (R)-2,3-Dihydroxy-3-methylbutanoate + NADP+ <=> 3-Hydroxy-3-methyl-2-oxobutanoic acid + NADPH + H+ (R04440, EC 1.1.1.86). Catalysed by ketol-acid reductoisomerase: ilvC.
- Alternative to steps 2-3: (S)-2-Acetolactate => (R)-2,3-Dihydroxy-3-methylbutanoate. (R)-2,3-Dihydroxy-3-methylbutanoate + NADP+ <=> (S)-2-Acetolactate + NADPH + H+ (R04439, EC 1.1.1.86). Catalysed by ketol-acid reductoisomerase: ilvC.
4. (R)-2,3-Dihydroxy-3-methylbutanoate => 3-Methyl-2-oxobutanoic acid. (R)-2,3-Dihydroxy-3-methylbutanoate <=> 3-Methyl-2-oxobutanoic acid + H2O (R04441, EC 4.2.1.9). Catalysed by dihydroxy-acid dehydratase: ilvD (H2674_02725).
5. 3-Methyl-2-oxobutanoic acid <=> L-Valine. Reaction R01214.
6. New starting compound: 2-Oxobutanoate => (S)-2-Aceto-2-hydroxybutanoate. Pyruvate + 2-Oxobutanoate <=> (S)-2-Aceto-2-hydroxybutanoate + CO2 (R08648, EC 2.2.1.6). Catalysed by acetolactate synthase I/III small subunit: ilvN.
7. (S)-2-Aceto-2-hydroxybutanoate <=> (R)-3-Hydroxy-3-methyl-2-oxopentanoate (R05069, EC 1.1.1.86). Catalysed by ketol-acid reductoisomerase: ilvC.
8. (R)-3-Hydroxy-3-methyl-2-oxopentanoate => (R)-2,3-Dihydroxy-3-methylpentanoate. (R)-2,3-Dihydroxy-3-methylpentanoate + NADP+ <=> (R)-3-Hydroxy-3-methyl-2-oxopentanoate + NADPH + H+ (R05068, EC 1.1.1.86). Catalysed by ketol-acid reductoisomerase: ilvC.
9. (R)-2,3-Dihydroxy-3-methylpentanoate => (S)-3-Methyl-2-oxopentanoic acid. (R)-2,3-Dihydroxy-3-methylpentanoate <=> (S)-3-Methyl-2-oxopentanoic acid + H2O (R05070, EC 4.2.1.9). Catalysed by dihydroxy-acid dehydratase: ilvD.
10. (S)-3-Methyl-2-oxopentanoic acid <=> L-Isoleucine. Reaction R02199.

Reaction sequence 2 (genes listed for only part of it)
1. Chorismate => Anthranilate. Chorismate + Ammonia <=> Anthranilate + Pyruvate + H2O (R00985, EC 4.1.3.27). Catalysed by anthranilate synthase component I: trpE (H2674_11050). Alternatively: Chorismate + L-Glutamine <=> Anthranilate + Pyruvate + L-Glutamate (R00986, EC 4.1.3.27). Catalysed by anthranilate synthase component I: trpE.
2. Anthranilate => N-(5-Phospho-D-ribosyl)anthranilate. Reaction R01073.
3. N-(5-Phospho-D-ribosyl)anthranilate => 1-(2-Carboxyphenylamino)-1-deoxy-D-ribulose 5-phosphate. Reaction R03509.
4. 1-(2-Carboxyphenylamino)-1-deoxy-D-ribulose 5-phosphate => Indoleglycerol phosphate. 1-(2-Carboxyphenylamino)-1-deoxy-D-ribulose 5-phosphate <=> Indoleglycerol phosphate + CO2 + H2O (R03508, EC 4.1.1.48). Catalysed by indole-3-glycerol phosphate synthase: trpC (H2674_04985).
5. Indoleglycerol phosphate => L-Tryptophan. L-Serine + Indoleglycerol phosphate <=> L-Tryptophan + D-Glyceraldehyde 3-phosphate + H2O (R02722, EC 4.2.1.20). Catalysed by tryptophan synthase alpha chain: trpA (H2674_10590).

Reaction sequence 3 (genes listed for only part of it)
1. Glycerone phosphate <=> D-Glyceraldehyde 3-phosphate. Reaction R01015.
2. D-Glyceraldehyde 3-phosphate <=> 3-Phospho-D-glyceroyl phosphate. D-Glyceraldehyde 3-phosphate + Orthophosphate + NAD+ <=> 3-Phospho-D-glyceroyl phosphate + NADH + H+ (R01061, EC 1.2.1.12). Catalysed by glyceraldehyde 3-phosphate dehydrogenase (phosphorylating): gap (H2674_06455).
3. 3-Phospho-D-glyceroyl phosphate <=> 3-Phospho-D-glycerate. Reaction R01512.
4. 3-Phospho-D-glycerate <=> 2-Phospho-D-glycerate. 2-Phospho-D-glycerate <=> 3-Phospho-D-glycerate (R01518, EC 5.4.2.12). Catalysed by 2,3-bisphosphoglycerate-independent phosphoglycerate mutase: H2674_13070.
5. 2-Phospho-D-glycerate <=> Phosphoenolpyruvate. 2-Phospho-D-glycerate <=> Phosphoenolpyruvate + H2O (R00658, EC 4.2.1.11). Catalysed by enolase 1/2/3: eno (H2674_05015).
6. Phosphoenolpyruvate => Pyruvate. ATP + Pyruvate <=> ADP + Phosphoenolpyruvate (R00200, EC 2.7.1.40). Catalysed by pyruvate kinase: pyk (H2674_02455), pyk (H2674_12250).

Reaction sequence 4 (genes listed for only part of it)
1. L-Glutamate => N-Acetyl-L-glutamate. Acetyl-CoA + L-Glutamate <=> CoA + N-Acetyl-L-glutamate (R00259, EC 2.3.1.1). Catalysed by glutamate N-acetyltransferase / amino-acid N-acetyltransferase: argJ (H2674_25825).
2. N-Acetyl-L-glutamate => N-Acetyl-L-glutamate 5-phosphate. ATP + N-Acetyl-L-glutamate <=> ADP + N-Acetyl-L-glutamate 5-phosphate (R02649, EC 2.7.2.8). Catalysed by acetylglutamate kinase: argB (H2674_15155).
3. N-Acetyl-L-glutamate 5-phosphate => N-Acetyl-L-glutamate 5-semialdehyde. Reaction R03443.
4. N-Acetyl-L-glutamate 5-semialdehyde => N-Acetylornithine. Reaction R02283.
5. N-Acetylornithine => L-Ornithine. N-Acetylornithine + L-Glutamate <=> L-Ornithine + N-Acetyl-L-glutamate (R02282, EC 2.3.1.35). Catalysed by glutamate N-acetyltransferase / amino-acid N-acetyltransferase: argJ.

Reaction sequence 5 (genes listed for only part of it)
1. D-Fructose 6-phosphate + D-Glyceraldehyde 3-phosphate <=> D-Erythrose 4-phosphate + D-Xylulose 5-phosphate (R01067, EC 2.2.1.1). Catalysed by transketolase: tkt (H2674_04480).
2. D-Erythrose 4-phosphate + D-Fructose 6-phosphate <=> Sedoheptulose 7-phosphate + D-Glyceraldehyde 3-phosphate. Reaction R08575.
3. Sedoheptulose 7-phosphate + D-Glyceraldehyde 3-phosphate <=> D-Ribose 5-phosphate + D-Xylulose 5-phosphate (R01641, EC 2.2.1.1). Catalysed by transketolase: tkt.
4. D-Xylulose 5-phosphate <=> D-Ribulose 5-phosphate. Reaction R01529.
5. D-Ribulose 5-phosphate <=> D-Ribose 5-phosphate. D-Ribose 5-phosphate <=> D-Ribulose 5-phosphate (R01056, EC 5.3.1.6). Catalysed by ribose 5-phosphate isomerase A: rpiA (H2674_03255).

Reaction sequence 6 (genes listed for only part of it)
1. L-Glutamate => L-Glutamyl 5-phosphate. ATP + L-Glutamate <=> ADP + L-Glutamyl 5-phosphate (R00239, EC 2.7.2.11). Catalysed by glutamate 5-kinase: proB (H2674_22315).
2. L-Glutamyl 5-phosphate => L-Glutamate 5-semialdehyde. Reaction R03313.
3. L-Glutamate 5-semialdehyde => (S)-1-Pyrroline-5-carboxylate. L-Glutamate 5-semialdehyde <=> (S)-1-Pyrroline-5-carboxylate + H2O (R03314). Non-enzymatic.
4. (S)-1-Pyrroline-5-carboxylate => L-Proline. L-Proline + NADP+ <=> (S)-1-Pyrroline-5-carboxylate + NADPH + H+ (R01251, EC 1.5.1.2). Catalysed by pyrroline-5-carboxylate reductase: proC (H2674_23210).

Reaction sequence 7 (genes listed for only part of it)
1. 5-Phospho-alpha-D-ribose 1-diphosphate => 1-(5-Phospho-D-ribosyl)-ATP. 1-(5-Phospho-D-ribosyl)-ATP + Diphosphate <=> ATP + 5-Phospho-alpha-D-ribose 1-diphosphate (R01071, EC 2.4.2.17). Catalysed by ATP phosphoribosyltransferase: H2674_10875.
2. 1-(5-Phospho-D-ribosyl)-ATP => Phosphoribosyl-AMP. 1-(5-Phospho-D-ribosyl)-ATP + H2O <=> Phosphoribosyl-AMP + Diphosphate (R04035, EC 3.6.1.31). Catalysed by phosphoribosyl-AMP cyclohydrolase / phosphoribosyl-ATP pyrophosphohydrolase: hisE (H2674_10810).
3. Phosphoribosyl-AMP => 5-(5-Phospho-D-ribosylaminoformimino)-1-(5-phosphoribosyl)-imidazole-4-carboxamide. Phosphoribosyl-AMP + H2O <=> 5-(5-Phospho-D-ribosylaminoformimino)-1-(5-phosphoribosyl)-imidazole-4-carboxamide (R04037, EC 3.5.4.19). Catalysed by phosphoribosyl-AMP cyclohydrolase: hisI (H2674_06215); phosphoribosyl-AMP cyclohydrolase / phosphoribosyl-ATP pyrophosphohydrolase: hisE.
4. 5-(5-Phospho-D-ribosylaminoformimino)-1-(5-phosphoribosyl)-imidazole-4-carboxamide <=> N-(5'-Phospho-D-1'-ribulosylformimino)-5-amino-1-(5''-phospho-D-ribosyl)-4-imidazolecarboxamide (R04640, EC 5.3.1.16). Catalysed by phosphoribosylformimino-5-aminoimidazole carboxamide ribotide isomerase: hisA (H2674_20470).
5. N-(5'-Phospho-D-1'-ribulosylformimino)-5-amino-1-(5''-phospho-D-ribosyl)-4-imidazolecarboxamide => D-erythro-1-(Imidazol-4-yl)glycerol 3-phosphate. N-(5'-Phospho-D-1'-ribulosylformimino)-5-amino-1-(5''-phospho-D-ribosyl)-4-imidazolecarboxamide + L-Glutamine <=> D-erythro-1-(Imidazol-4-yl)glycerol 3-phosphate + 1-(5'-Phosphoribosyl)-5-amino-4-imidazolecarboxamide + L-Glutamate (R04558, EC 4.3.2.10). Catalysed by imidazole glycerol-phosphate synthase subunit HisF: hisF (H2674_13750); imidazole glycerol-phosphate synthase subunit HisH: hisH (H2674_16975).
6. D-erythro-1-(Imidazol-4-yl)glycerol 3-phosphate => 3-(Imidazol-4-yl)-2-oxopropyl phosphate. D-erythro-1-(Imidazol-4-yl)glycerol 3-phosphate <=> 3-(Imidazol-4-yl)-2-oxopropyl phosphate + H2O (R03457, EC 4.2.1.19). Catalysed by imidazoleglycerol-phosphate dehydratase: hisB (H2674_14240).
7. 3-(Imidazol-4-yl)-2-oxopropyl phosphate => L-Histidinol phosphate. Reaction R03243.
8. L-Histidinol phosphate => L-Histidinol. Reaction R03013.
9. L-Histidinol => L-Histidinal. L-Histidinol + NAD+ <=> L-Histidinal + NADH + H+ (R03012, EC 1.1.1.23). Catalysed by histidinol dehydrogenase: hisD (H2674_02905).
10. L-Histidinal => L-Histidine. L-Histidinal + H2O + NAD+ <=> L-Histidine + NADH + H+ (R01163, EC 1.1.1.23). Catalysed by histidinol dehydrogenase: hisD.

Reaction sequence 8 (genes listed for only part of it)
1. Phosphoenolpyruvate + D-Erythrose 4-phosphate => 2-Dehydro-3-deoxy-D-arabino-heptonate 7-phosphate. Phosphoenolpyruvate + D-Erythrose 4-phosphate + H2O <=> 2-Dehydro-3-deoxy-D-arabino-heptonate 7-phosphate + Orthophosphate (R01826, EC 2.5.1.54). Catalysed by 3-deoxy-7-phosphoheptulonate synthase: aroF (H2674_10255).
2. 2-Dehydro-3-deoxy-D-arabino-heptonate 7-phosphate => 3-Dehydroquinate. Reaction R03083.
3. 3-Dehydroquinate => 3-Dehydroshikimate. 3-Dehydroquinate <=> 3-Dehydroshikimate + H2O (R03084, EC 4.2.1.10). Catalysed by 3-dehydroquinate dehydratase II: aroQ (H2674_19075).
4. 3-Dehydroshikimate => Shikimate. Reaction R02413.
5. Shikimate => Shikimate 3-phosphate. Reaction R02412.
6. Shikimate 3-phosphate => 5-O-(1-Carboxyvinyl)-3-phosphoshikimate. Phosphoenolpyruvate + Shikimate 3-phosphate <=> Orthophosphate + 5-O-(1-Carboxyvinyl)-3-phosphoshikimate (R03460, EC 2.5.1.19). Catalysed by 3-phosphoshikimate 1-carboxyvinyltransferase: aroA (H2674_20825).
7. 5-O-(1-Carboxyvinyl)-3-phosphoshikimate => Chorismate. 5-O-(1-Carboxyvinyl)-3-phosphoshikimate <=> Chorismate + Orthophosphate (R01714, EC 4.2.3.5). Catalysed by chorismate synthase: aroC (H2674_17790).

Reaction sequence 9 (genes listed for only part of it)
1. Pyruvate => (R)-2-Methylmalate. Reaction R07399.
2. (R)-2-Methylmalate => 2-Methylmaleate. (R)-2-Methylmalate <=> 2-Methylmaleate + H2O (R03896, EC 4.2.1.35). Catalysed by 3-isopropylmalate/(R)-2-methylmalate dehydratase large subunit: leuC (H2674_00330); 3-isopropylmalate/(R)-2-methylmalate dehydratase small subunit: leuD (H2674_00325).
3. 2-Methylmaleate => D-erythro-3-Methylmalate. 2-Methylmaleate + H2O <=> D-erythro-3-Methylmalate (R03898, EC 4.2.1.35). Catalysed by 3-isopropylmalate/(R)-2-methylmalate dehydratase large subunit: leuC; 3-isopropylmalate/(R)-2-methylmalate dehydratase small subunit: leuD.
4. D-erythro-3-Methylmalate => 2-Oxobutanoate. 2-Oxobutanoate + CO2 + NADH + H+ <=> D-erythro-3-Methylmalate + NAD+ (R00994, EC 1.1.1.85). Catalysed by 3-isopropylmalate dehydrogenase: leuB (H2674_18665).

Reaction sequence 10 (genes listed for only part of it)
1. Chorismate <=> Prephenate (R01715, EC 5.4.99.5). Catalysed by chorismate mutase: aroH (H2674_27520).
2. Prephenate => Phenylpyruvate. Prephenate <=> Phenylpyruvate + H2O + CO2 (R01373, EC 4.2.1.51). Catalysed by prephenate dehydratase: pheA (H2674_21005).
3. Phenylpyruvate => L-Phenylalanine. Reaction R00694.

Reaction sequence 11 (genes listed for only part of it)
1. Carbamoyl phosphate + L-Ornithine => L-Citrulline. Carbamoyl phosphate + L-Ornithine <=> Orthophosphate + L-Citrulline (R01398, EC 2.1.3.3). Catalysed by ornithine carbamoyltransferase: argF (H2674_09310).
2. L-Citrulline + L-Aspartate => N-(L-Arginino)succinate. Reaction R01954.
3. N-(L-Arginino)succinate => L-Arginine + Fumarate. N-(L-Arginino)succinate <=> Fumarate + L-Arginine (R01086, EC 4.3.2.1). Catalysed by argininosuccinate lyase: argH (H2674_13500).

Further reactions
- L-Aspartate 4-semialdehyde => (2S,4S)-4-Hydroxy-2,3,4,5-tetrahydrodipicolinate. L-Aspartate 4-semialdehyde + Pyruvate <=> (2S,4S)-4-Hydroxy-2,3,4,5-tetrahydrodipicolinate + H2O (R10147, EC 4.3.3.7). Catalysed by 4-hydroxy-tetrahydrodipicolinate synthase: dapA (H2674_24210).
- meso-2,6-Diaminoheptanedioate => L-Lysine. meso-2,6-Diaminoheptanedioate <=> L-Lysine + CO2 (R00451, EC 4.1.1.20). Catalysed by diaminopimelate decarboxylase: H2674_00360.
- L-Aspartate 4-semialdehyde => L-Homoserine. L-Homoserine + NAD+ <=> L-Aspartate 4-semialdehyde + NADH + H+ (R01773, EC 1.1.1.3). Catalysed by homoserine dehydrogenase: H2674_07805.
- L-Aspartate 4-semialdehyde => L-Homoserine. L-Homoserine + NADP+ <=> L-Aspartate 4-semialdehyde + NADPH + H+ (R01775, EC 1.1.1.3). Catalysed by homoserine dehydrogenase: H2674_07805.
- L-Homocysteine => L-Methionine. 5-Methyltetrahydrofolate + L-Homocysteine <=> Tetrahydrofolate + L-Methionine (R00946, EC 2.1.1.13). Catalysed by 5-methyltetrahydrofolate--homocysteine methyltransferase: metH (H2674_22325).
- L-Homocysteine => L-Methionine. 5-Methyltetrahydropteroyltri-L-glutamate + L-Homocysteine <=> Tetrahydropteroyltri-L-glutamate + L-Methionine (R04405, EC 2.1.1.14). Catalysed by 5-methyltetrahydropteroyltriglutamate--homocysteine methyltransferase: metE (H2674_24920).
- 2,3,4,5-Tetrahydrodipicolinate => LL-2,6-Diaminoheptanedioate. LL-2,6-Diaminoheptanedioate + 2-Oxoglutarate <=> 2,3,4,5-Tetrahydrodipicolinate + L-Glutamate + H2O (R07613, EC 2.6.1.83). Catalysed by LL-diaminopimelate aminotransferase: H2674_09205, H2674_20975.
- L-Threonine => 2-Oxobutanoate. L-Threonine <=> 2-Oxobutanoate + Ammonia (R00996, EC 4.3.1.19). Catalysed by threonine dehydratase: ilvA (H2674_19510).
- O-Phospho-L-homoserine => L-Threonine. O-Phospho-L-homoserine + H2O <=> L-Threonine + Orthophosphate (R01466, EC 4.2.3.1). Catalysed by threonine synthase: H2674_25395.
- D-Fructose 1,6-bisphosphate <=> D-Glyceraldehyde 3-phosphate. D-Fructose 1,6-bisphosphate <=> Glycerone phosphate + D-Glyceraldehyde 3-phosphate (R01068, EC 4.1.2.13). Catalysed by fructose-bisphosphate aldolase, class II: fba (H2674_20380).
- Citrate <=> Isocitrate (R01324, EC 4.2.1.3). Catalysed by aconitate hydratase 2 / 2-methylisocitrate dehydratase: acnB (H2674_14605).
- L-Arogenate => L-Phenylalanine. L-Arogenate <=> L-Phenylalanine + H2O + CO2 (R00691, EC 4.2.1.51). Catalysed by prephenate dehydratase: pheA.
- alpha-Isopropylmalate => (2R,3S)-3-Isopropylmalate. (2R,3S)-3-Isopropylmalate <=> alpha-Isopropylmalate (R10170, EC 4.2.1.33). Catalysed by 3-isopropylmalate/(R)-2-methylmalate dehydratase large subunit: leuC; 3-isopropylmalate/(R)-2-methylmalate dehydratase small subunit: leuD.
- (2R,3S)-3-Isopropylmalate => 4-Methyl-2-oxopentanoate. (2R,3S)-3-Isopropylmalate + NAD+ <=> 4-Methyl-2-oxopentanoate + CO2 + NADH + H+ (R10052, EC 1.1.1.85). Catalysed by 3-isopropylmalate dehydrogenase: leuB.
- L-Glutamate => L-Glutamine. ATP + L-Glutamate + Ammonia <=> ADP + Orthophosphate + L-Glutamine (R00253, EC 6.3.1.2). Catalysed by glutamine synthetase: glnA (H2674_09510).
- L-Serine => Pyruvate. L-Serine <=> Pyruvate + Ammonia (R00220, EC 4.3.1.19). Catalysed by threonine dehydratase: ilvA.
- (S)-1-Pyrroline-5-carboxylate => L-Proline. L-Proline + NAD+ <=> (S)-1-Pyrroline-5-carboxylate + NADH + H+ (R01248, EC 1.5.1.2). Catalysed by pyrroline-5-carboxylate reductase: proC.
- L-Histidinol => L-Histidine. L-Histidinol + 2 NAD+ + H2O <=> L-Histidine + 2 NADH + 2 H+ (R01158, EC 1.1.1.23). Catalysed by histidinol dehydrogenase: hisD.

The pathway described above: Biosynthesis of amino acids - Limnospira indica
KEGG pathway lix01230
Class: Pathway map

Modules complete in this genome
- Lysine biosynthesis, DAP aminotransferase pathway, aspartate => lysine (M00527)
- Valine/isoleucine biosynthesis, pyruvate => valine / 2-oxobutanoate => isoleucine (M00019)
- Tryptophan biosynthesis, chorismate => tryptophan (M00023)
- Ornithine biosynthesis, glutamate => ornithine (M00028)
- Citrate cycle, first carbon oxidation, oxaloacetate => 2-oxoglutarate (M00010)
- Glycolysis, core module involving three-carbon compounds (M00002)
- Pentose phosphate pathway, non-oxidative phase, fructose-6P => ribose-5P (M00007)
- Proline biosynthesis, glutamate => proline (M00015)
- Isoleucine biosynthesis, threonine => 2-oxobutanoate => isoleucine (M00570)
- Leucine biosynthesis, 2-oxoisovalerate => 2-oxoisocaproate (M00432)
